chitin degradation to ethanol in Diaphorobacter nitroreducens
Subsystem of Diaphorobacter-nitroreducens (paromita98/RECONSTRUCTION-OF-GENOME-SCALE-METABOLIC-MODEL), a genome-scale metabolic model of Diaphorobacter nitroreducens. It holds 6 reactions and 8 genes.

1. oxaloacetate carboxy-lyase (pyruvate-forming) (rxn00162_c0), EC 1.1.1.40
   H+ + Oxaloacetate -> CO2 + Pyruvate  (cytosol)
   Genes: NZ_CP016278_1_2110031_2111212 or NZ_CP016278_1_3286131_3284926 or NZ_CP016278_1_924319_924930

2. Acetate:CoA ligase (AMP-forming) (rxn00175_c0), EC 6.2.1.1
   ATP + CoA + Acetate -> PPi + H+ + AMP + Acetyl-CoA  (cytosol)
   Genes: NZ_CP016278_1_1104183_1102306 or NZ_CP016278_1_2157925_2155946

3. acetyl-CoA:glyoxylate C-acetyltransferase (thioester-hydrolysing, carboxymethyl-forming) (rxn00330_c0), EC 2.3.3.9, 4.1.3.2
   H2O + Glyoxalate + Acetyl-CoA -> H+ + CoA + L-Malate  (cytosol)
   Genes: NZ_CP016278_1_2904735_2906897

4. (S)-malate:NAD+ oxidoreductase (decarboxylating) (rxn00159_c0), EC 1.1.1.38
   NAD + L-Malate -> CO2 + Pyruvate + NADH  (cytosol)
   Genes: NZ_CP016278_1_2110052_2111218 or NZ_CP016278_1_3286089_3284923

5. ATP:acetate adenylyltransferase (rxn00226_c0), EC 6.2.1.1
   ATP + Acetate -> PPi + Acetyl adenylate  (cytosol)
   Genes: NZ_CP016278_1_1104183_1102306 or NZ_CP016278_1_2157925_2155946

6. acetyl adenylate:CoA acetyltransferase (rxn00176_c0), EC 6.2.1.1
   CoA + Acetyl adenylate -> H+ + AMP + Acetyl-CoA  (cytosol)
   Genes: NZ_CP016278_1_1104183_1102306 or NZ_CP016278_1_2157925_2155946